One subsystem of 471876.6 (emmamglass/PATHGENN), a genome-scale metabolic model of Streptococcus pyogenes NZ131: 9 reactions and 11 genes.
The model file names no subsystems; reactions are grouped by the subsystem or pathway that their identifiers have in BiGG, VMH, KEGG or MetaCyc, so a group may be only a fragment of its pathway.
Gene identifiers with a prefix, such as sagp:V193_04415, appear to be sequence matches in KEGG and can belong to other species.

reaction | equation | compartment | EC | gene rule | PMID
5'-deoxy-5-fluorocytidine aminohydrolase | 5'-Deoxy-5-fluorocytidine + H2O + H+ <=> Doxifluridine + NH3 | cytosol | 3.5.4.5 | sagp:V193_04415 or spm:spyM18_1181 | -
5-fluorouridine:phosphate alpha-D-ribosyltransferase | 5-FU + Ribose 1-phosphate => 5-Fluorouridine + Phosphate | cytosol | 2.4.2.3 | psyt:DSAG12_03462 or spy:SPy_1869 | -
ATP:5-fluorouridine 5'-phosphotransferase | 5-Fluorouridine + ATP <=> 5-Fluorouridine monophosphate + ADP + H+ | cytosol | 2.7.1.48 | sds:SDEG_1288 or spy:SPy_1368 | -
ATP:5-fluorodeoxyuridine 5'-phosphotransferase | Floxuridine + ATP <=> 5-Fluorodeoxyuridine monophosphate + ADP + H+ | cytosol | 2.7.1.21 | spy:SPy_1140 | -
6-Methylthiopurine 5'-Monophosphate Ribonucleotide:Diphosphate Phospho-D-Ribosyltransferase | 6-Methylmercaptopurine + PRPP <=> 6-Methylthioinosine-5'-monophosphate + PPi + H+ | cytosol | 2.4.2.8 | spz:M5005_Spy0012 | -
6-Thioinosine 5'-Monophosphate:Diphosphate Phospho-D-Ribosyltransferase | Mercaptopurine + PRPP <=> 6-Thioinosine 5'-monophosphate + PPi + H+ | cytosol | 2.4.2.8 | spz:M5005_Spy0012 | -
6-thioinosine 5'-monophosphate:NAD+ oxidoreductase | 6-Thioinosine 5'-monophosphate + H2O + NAD <=> 6-Thioxanthine 5'-monophosphate + NADH + H+ | cytosol | 1.1.1.205 | spy:SPy_2206 or hwa:HQ_2382A | -
6-Thioxanthine 5'-Monophosphate:L-Glutamine Amido-Ligase (Amp-Forming) | H2O + ATP + L-Glutamine + 6-Thioxanthine 5'-monophosphate <=> 6-Thioguanosine monophosphate + PPi + AMP + L-Glutamate + 3 H+ | cytosol | 6.3.5.2 | spy:SPy_1204 | -
6-Thioguanosine Monophosphate:Diphosphate Phospho-D-Ribosyltransferase | Thioguanine + PRPP <=> PPi + H+ + 6-Thioguanosine monophosphate | cytosol | 2.4.2.8 | spz:M5005_Spy0012 | -

Subsystem: Drug metabolism - other enzymes